A KEGG organism pathway
Organism: Helicobacter pylori oki422 (Prokaryotes > Bacteria > Campylobacterota > Helicobacter)
Projected from a reference pathway through KEGG orthologs, so not all of it need apply to this organism.

Genes
HPOKI422_07885: DNA polymerase III subunit epsilon [K02342; EC 2.7.7.7]
HPOKI422_07410: DNA polymerase III subunit alpha [K02337; EC 2.7.7.7]
HPOKI422_03450: DNA polymerase III subunit gamma/tau [K02343; EC 2.7.7.7]
HPOKI422_06560: DNA polymerase III subunit delta' [K02341; EC 2.7.7.7]
HPOKI422_06655: DNA polymerase III subunit delta [K02340; EC 2.7.7.7]
HPOKI422_04530: DNA polymerase III subunit beta [K02338; EC 2.7.7.7]
HPOKI422_00455: replicative DNA helicase [K02314; EC 5.6.2.3]
HPOKI422_00090: DNA primase [K02316; EC 2.7.7.101]
HPOKI422_06640: single-stranded DNA-binding protein [K03111]
HPOKI422_03710: ribonuclease H [K03469; EC 3.1.26.4]
rnhB (HPOKI422_07030): ribonuclease HII [K03470; EC 3.1.26.4]
HPOKI422_03940: NAD-dependent DNA ligase LigA [K01972; EC 6.5.1.2]

Name of this pathway: DNA replication - Helicobacter pylori oki422
KEGG pathway hpyf03030
Class: Genetic Information Processing > Replication and repair

A complex network of interacting proteins and enzymes is required for DNA replication. Generally, DNA replication follows a multistep enzymatic pathway. At the DNA replication fork, a DNA helicase (DnaB or MCM complex) precedes the DNA synthetic machinery and unwinds the duplex parental DNA in cooperation with the SSB or RPA. On the leading strand, replication occurs continuously in a 5 to 3 direction, whereas on the lagging strand, DNA replication occurs discontinuously by synthesis and joining of short Okazaki fragments. In prokaryotes, the leading strand replication apparatus consists of a DNA polymerase (pol III core), a sliding clamp (beta), and a clamp loader (gamma delta complex). The DNA primase (DnaG) is needed to form RNA primers. Normally, during replication of the lagging-strand DNA template, an RNA primer is removed either by an RNase H or by the 5 to 3 exonuclease activity of DNA pol I, and the DNA ligase joins the Okazaki fragments. In eukaryotes, three DNA polymerases (alpha, delta, and epsilon) have been identified. DNA primase forms a permanent complex with DNA polymerase alpha. PCNA and RFC function as a clamp and a clamp loader. FEN 1 and RNase H1 remove the RNA from the Okazaki fragments and DNA ligase I joins the DNA.
